A KEGG organism pathway
Organism: Saccharolobus islandicus M.14.25 (Prokaryotes > Archaea > Thermoproteota > Saccharolobus)
Projected from a reference pathway through KEGG orthologs, so not all of it need apply to this organism.

Reactions
- Homogentisate => 4-Maleylacetoacetate. Homogentisate + Oxygen <=> 4-Maleylacetoacetate (R02519, EC 1.13.11.5). Catalysed by homogentisate 1,2-dioxygenase: M1425_0462.
- Acrylic acid => Propenoyl-CoA. Acetyl-CoA + Acrylic acid <=> Acetate + Propenoyl-CoA (R05509, EC 2.8.3.12). Catalysed by glutaconate CoA-transferase, subunit A: M1425_1141; glutaconate CoA-transferase, subunit B: M1425_1140.
- Acrylamide => Acrylic acid. Acrylic acid + Ammonia <=> Acrylamide + H2O (R05551, EC 3.5.1.4). Catalysed by amidase: M1425_0352.
- 2-Phenylacetamide => Phenylacetic acid. 2-Phenylacetamide + H2O <=> Phenylacetic acid + Ammonia (R02540, EC 3.5.1.4). Catalysed by amidase: M1425_0352.

This pathway is Styrene degradation - Saccharolobus islandicus M.14.25.
KEGG pathway sia00643
Class: Metabolism > Xenobiotics biodegradation and metabolism
